RNA polymerase - Thermoanaerobacterium thermosaccharolyticum M0795
KEGG pathway tto03020
Organism: Thermoanaerobacterium thermosaccharolyticum M0795 (Prokaryotes > Bacteria > Clostridia > Thermoanaerobacterium)
The steps and any description are KEGG's general ones. This genome's genes are matched to them by orthology.
Class: Genetic Information Processing > Transcription

[Genes]
  Thethe_00374: DNA-directed RNA polymerase subunit beta [K03043; EC 2.7.7.6]
  Thethe_00375: DNA-directed RNA polymerase subunit beta' [K03046; EC 2.7.7.6]
  Thethe_00412: DNA-directed RNA polymerase, alpha subunit [K03040; EC 2.7.7.6]
  Thethe_01496: DNA-directed RNA polymerase subunit omega [K03060; EC 2.7.7.6]
